A KEGG organism pathway
Organism: Enterobacter hormaechei subsp. xiangfangensis (Prokaryotes > Bacteria > Enterobacteria > Enterobacter)
Derived from the reference map by orthology, which does not show that the pathway is active here.

Reaction sequence 1:
1. 6-Sulfo-beta-D-quinovose <=> 6-Deoxy-6-sulfo-D-fructose (R10765, EC 5.3.1.31). Catalysed by sulfoquinovose isomerase: BFV63_21895.
2. 6-Deoxy-6-sulfo-D-fructose => 6-Deoxy-6-sulfo-D-fructose 1-phosphate. ATP + 6-Deoxy-6-sulfo-D-fructose <=> ADP + 6-Deoxy-6-sulfo-D-fructose 1-phosphate (R10970, EC 2.7.1.184). Catalysed by sulfofructose kinase: BFV63_21880.
3. 6-Deoxy-6-sulfo-D-fructose 1-phosphate => (2S)-3-Sulfolactaldehyde. 6-Deoxy-6-sulfo-D-fructose 1-phosphate <=> Glycerone phosphate + (2S)-3-Sulfolactaldehyde (R10760, EC 4.1.2.57). Catalysed by sulfofructosephosphate aldolase: BFV63_21890.
4. (2S)-3-Sulfolactaldehyde => (2S)-2,3-Dihydroxypropane-1-sulfonate. (2S)-2,3-Dihydroxypropane-1-sulfonate + NAD+ <=> (2S)-3-Sulfolactaldehyde + NADH + H+ (R10719, EC 1.1.1.373). Catalysed by 4-hydroxybutyrate dehydrogenase / sulfolactaldehyde 3-reductase: BFV63_21885.

Further reactions:
(2R)-3-Sulfolactate <=> 3-Sulfopyruvate. (2R)-3-Sulfolactate + NAD+ <=> 3-Sulfopyruvate + NADH + H+ (R07136, EC 1.1.1.37). Catalysed by malate dehydrogenase: BFV63_19730.

Other genes on the map:
BFV63_21900: alpha-glucosidase [K15922; EC 3.2.1.199]

This pathway is Sulfoquinovose metabolism - Enterobacter hormaechei subsp. xiangfangensis.
KEGG pathway exf00566

Modules complete in this genome:
Sulfoquinovose degradation, sulfoglycolytic Embden-Meyerhof pathway, beta-sulfoquinovose => (S)-DHPS (M01049)
